Lactobacillus sakei strain MFPB19 (Tjmoutinho/Lactobacillus), a genome-scale metabolic model of Latilactobacillus sakei: subsystems with one or two reactions
The model file names no subsystems; reactions are grouped by the subsystem or pathway that their identifiers have in BiGG, VMH, KEGG or MetaCyc, so a group may be only a fragment of its pathway.

- H2O + Isochorismate => Pyruvate + 2,3-Dihydroxy-2,3-dihydrobenzoate in the cytosol. Isochorismate pyruvate-hydrolase (EC 3.3.2.1), encoded by 1599__SBML_DOTHSBML_DOT__peg_._183 or 1599__SBML_DOTHSBML_DOT__peg_._2005.
Subsystem: Biosynthesis of siderophore group nonribosomal peptides

- Glycerol-3-phosphate + Ubiquinone-8 => Glycerone-phosphate + Ubiquinol-8 in the cytosol. sn-glycerol 3-phosphate:ubiquinone-8 oxidoreductase (EC 1.1.5.3, 1.1.99.5), encoded by 1599__SBML_DOTHSBML_DOT__peg_._759.
- Glycerol-3-phosphate + 2-Demethylmenaquinone 8 => Glycerone-phosphate + 2-Demethylmenaquinol 8 in the cytosol. anaerobic glycerol-3-phosphate dehydrogenase (EC 1.1.5.3, 1.1.99.5), encoded by 1599__SBML_DOTHSBML_DOT__peg_._759.
Subsystem: glycerol-3-phosphate to cytochrome bo oxidase electron transfer

- H2O + PPi => 2 Phosphate + H+ in the cytosol. diphosphate phosphohydrolase (EC 3.6.1.1), encoded by 1599__SBML_DOTHSBML_DOT__peg_._1087.
Subsystem: (aminomethyl)phosphonate degradation

- H2O + NAD + D-Erythrose4-phosphate => NADH + 2 H+ + 4-Phosphoerythronate in the cytosol. D-erythrose 4-phosphate:NAD+ oxidoreductase (EC 1.2.1.72), encoded by 1599__SBML_DOTHSBML_DOT__peg_._654.
- L-Glutamine + Glyceraldehyde3-phosphate + D-Ribulose5-phosphate => 3 H2O + Phosphate + Pyridoxal phosphate + L-Glutamate + H+ in the cytosol. Pyridoxal 5-phosphate synthase, no gene assigned.
Subsystem: Vitamin B6 metabolism

- H2O + N-Acetyl-beta-alanine <=> Acetate + beta-Alanine in the cytosol. N-Acetyl-beta-alanine amidohydrolase (EC 3.5.1.21), encoded by 1599__SBML_DOTHSBML_DOT__peg_._1732.
Subsystem: beta-Alanine metabolism

- CTP + Ciliatine <=> PPi + H+ + CMPciliatine in the cytosol. CTP:ethanolamine-phosphate cytidylyltransferase (EC 2.7.7.14), encoded by 1599__SBML_DOTHSBML_DOT__peg_._1524.
Subsystem: Phosphonate and phosphinate metabolism

- D-Mucic acid => H2O + 5-Dehydro-4-deoxy-D-glucarate in the cytosol. galactarate hydro-lyase (5-dehydro-4-deoxy-D-glucarate-forming) (EC 4.2.1.42), encoded by 1599__SBML_DOTHSBML_DOT__peg_._1625 or 1599__SBML_DOTHSBML_DOT__peg_._1639.
- Phosphate + H+ + GDP-L-galactose <=> GDP + L-Galactose 1-phosphate in the cytosol. rxn07493 (EC 2.7.7.-, 2.7.7.69), encoded by 1599__SBML_DOTHSBML_DOT__peg_._1119.
Subsystem: Ascorbate and aldarate metabolism

- ATP + Acetate <=> ADP + Acetylphosphate in the cytosol. ATP:acetate phosphotransferase (EC 2.7.2.1, 2.7.2.15), encoded by 1599__SBML_DOTHSBML_DOT__peg_._1429 or 1599__SBML_DOTHSBML_DOT__peg_._1815 or 1599__SBML_DOTHSBML_DOT__peg_._205.
- Phosphate + Acetyl-CoA <=> CoA + Acetylphosphate in the cytosol. acetyl-CoA:phosphate acetyltransferase (EC 2.3.1.8), encoded by 1599__SBML_DOTHSBML_DOT__peg_._1475.
Subsystem: Taurine and hypotaurine metabolism

- H2O + Inositol 1-phosphate => Phosphate + L-Inositol in the cytosol. 1D-myo-Inositol 1-phosphate phosphohydrolase (EC 3.1.3.25), encoded by 1599__SBML_DOTHSBML_DOT__peg_._1195.
- H2O + Inositol 4-phosphate => Phosphate + L-Inositol in the cytosol. 1D-myo-Inositol 4-phosphate phosphohydrolase (EC 3.1.3.25), encoded by 1599__SBML_DOTHSBML_DOT__peg_._1195.
Subsystem: Inositol phosphate metabolism

- H2O + NAD + beta-Alanopine <=> NADH + Pyruvate + H+ + beta-Alanine in the cytosol. N-(D-1-carboxyethyl)-beta-alanine:NAD+ oxidoreductase (beta-alanine-forming) (EC 1.5.1.26), encoded by 1599__SBML_DOTHSBML_DOT__peg_._1115 or 1599__SBML_DOTHSBML_DOT__peg_._1811.
Subsystem: pyruvate fermentation to opines

- NAD + CoA + Acetaldehyde <=> NADH + Acetyl-CoA + H+ in the cytosol. acetaldehyde:NAD+ oxidoreductase (CoA-acetylating) (EC 1.2.1.10), encoded by 1599__SBML_DOTHSBML_DOT__peg_._431.
Subsystem: Phenylalanine metabolism

- 2 Acetyl-CoA <=> CoA + Acetoacetyl-CoA in the cytosol. Acetyl-CoA:acetyl-CoA C-acetyltransferase (EC 2.3.1.9), encoded by 1599__SBML_DOTHSBML_DOT__peg_._1617 or 1599__SBML_DOTHSBML_DOT__peg_._1617.
- NAD + 1-Alcohol <=> NADH + H+ + RCHO in the cytosol. primary_alcohol:NAD+ oxidoreductase (EC 1.1.1.1, 1.1.1.71), encoded by 1599__SBML_DOTHSBML_DOT__peg_._1036 or 1599__SBML_DOTHSBML_DOT__peg_._1852 or 1599__SBML_DOTHSBML_DOT__peg_._431 or 1599__SBML_DOTHSBML_DOT__peg_._601.
Subsystem: Fatty Acid Degradation

- H2O + 2 H+ + Citrulline <=> CO2 + NH3 + Ornithine in the cytosol. L-Citrulline N5-carbamoyldihydrolase (EC 3.5.1.20), encoded by 1599__SBML_DOTHSBML_DOT__peg_._236.
Subsystem: L-proline biosynthesis II (from arginine)

- UDP-N-acetyl-D-mannosamine + Undecaprenyl diphospho N-acetyl-glucosamine <=> UDP + N-Acetyl-beta-D-mannosaminyl-1,4-N-acetyl-D- glucosaminyldiphosphoundecaprenol in the cytosol. UDP-N-acetyl-D-mannosamine:N-acetyl-beta-D-glucosaminyldiphosphoundecaprenol beta-1,4-N-acetylmannosaminyltransferase (EC 2.4.1.187), encoded by 1599__SBML_DOTHSBML_DOT__peg_._1711.
Subsystem: poly(ribitol phosphate) wall teichoic acid biosynthesis I (B. subtilis)

- S-Adenosyl-L-methionine + Cycloartenol <=> S-Adenosyl-homocysteine + H+ + 24-Methylenecycloartanol in the cytosol. rxn07312 (EC 2.1.1.41), encoded by 1599__SBML_DOTHSBML_DOT__peg_._1116.
- S-Adenosyl-L-methionine + Zymosterol <=> S-Adenosyl-homocysteine + H+ + Fecosterol in the cytosol. S-Adenosyl-L-methionine:zymosterol C-methyltransferase (EC 2.1.1.41), encoded by 1599__SBML_DOTHSBML_DOT__peg_._1116.
Subsystem: Steroid biosynthesis

- 2 Sucrose <=> D-Glucose + 1F-beta-D-Fructosylsucrose in the cytosol. sucrose:sucrose 1'-beta-D-fructosyltransferase (EC 2.4.1.99), encoded by 1599__SBML_DOTHSBML_DOT__peg_._1710.
Subsystem: fructan biosynthesis

- Glycerol [cytosol] <=> Glycerol [extracellular]. glycerol transport in/out via diffusion reversible, encoded by 1599__SBML_DOTHSBML_DOT__peg_._1295 or 1599__SBML_DOTHSBML_DOT__peg_._760 or 1599__SBML_DOTHSBML_DOT__peg_._900.
Subsystem: glycerol degradation I

- ATP + Dephospho-CoA <=> Adenine + 2'-(5''-triphosphoribosyl)-3'-dephospho-CoA in the cytosol. ATP:3'-dephospho-CoA 5-triphosphoribosyltransferase (EC 2.4.2.52, 2.7.8.25), encoded by 1599__SBML_DOTHSBML_DOT__peg_._1253.
Subsystem: citrate lyase activation

- Neu5Ac + Cerebroside <=> H2O + GM4 in the cytosol. Acylneuraminyl hydrolase (EC 3.2.1.18), encoded by 1599__SBML_DOTHSBML_DOT__peg_._1292.
Subsystem: Sphingolipid metabolism

- L-Arginine + Glyceraldehyde3-phosphate <=> Phosphate + H+ + L-N2-(2-Carboxyethyl)arginine in the cytosol. rxn03762 (EC 2.5.1.66), encoded by 1599__SBML_DOTHSBML_DOT__peg_._1243 or 1599__SBML_DOTHSBML_DOT__peg_._1775.
Subsystem: Clavulanic acid biosynthesis

- ATP + Riboflavin <=> ADP + FMN + H+ in the cytosol. ATP:riboflavin 5'-phosphotransferase (EC 2.7.1.26), encoded by 1599__SBML_DOTHSBML_DOT__peg_._1365 and 1599__SBML_DOTHSBML_DOT__peg_._1365.
- ATP + FMN => PPi + FAD in the cytosol. ATP:FMN adenylyltransferase (EC 2.7.7.2), encoded by 1599__SBML_DOTHSBML_DOT__peg_._1365 and 1599__SBML_DOTHSBML_DOT__peg_._1365.
Subsystem: Riboflavin metabolism

- Sedoheptulose 1,7-bisphosphate <=> Glycerone-phosphate + D-Erythrose4-phosphate in the cytosol. Sedoheptulose 1,7-bisphosphate D-glyceraldehyde-3-phosphate-lyase (EC 4.1.2.-, 4.1.2.13), encoded by 1599__SBML_DOTHSBML_DOT__peg_._1668.
- Phosphate + D-fructose-6-phosphate => H2O + Acetylphosphate + D-Erythrose4-phosphate in the cytosol. D-fructose-6-phosphate D-erythrose-4-phosphate-lyase (adding phosphate; acetyl-phosphate-forming) (EC 4.1.2.22), encoded by 1599__SBML_DOTHSBML_DOT__peg_._342.
Subsystem: Carbon fixation in photosynthetic organisms

- H2O + Acetyl-CoA + Acetoacetyl-CoA => CoA + H+ + HMG-CoA in the cytosol. acetyl-CoA:acetoacetyl-CoA C-acetyltransferase (thioester-hydrolysing, carboxymethyl-forming) (EC 2.3.3.10, 4.1.3.5), encoded by 1599__SBML_DOTHSBML_DOT__peg_._1615.
Subsystem: Synthesis and degradation of ketone bodies

- CMP + 2 H+ + Plasmenylethanolamine <=> CDPethanolamine + 1-Alkenyl-2-acylglycerol in the cytosol. rxn07261 (EC 2.7.8.1), encoded by 1599__SBML_DOTHSBML_DOT__peg_._855.
- CDPethanolamine + 1-Alkyl-2-acylglycerol <=> CMP + 2 H+ + 1-Alkyl-2-acylglycerophosphoethanolamine in the cytosol. CDPethanolamine:1-alkyl-2-acylglycerol ethanolaminephosphotransferase (EC 2.7.8.1), encoded by 1599__SBML_DOTHSBML_DOT__peg_._855.
Subsystem: Ether lipid metabolism

- ATP + Lipoate <=> PPi + Lipoyl-AMP in the cytosol. ATP:lipoate adenylyltransferase (EC 2.7.7.63), encoded by 1599__SBML_DOTHSBML_DOT__peg_._1047.
Subsystem: Lipoic acid metabolism

- UDP-galactose + Undecaprenylphosphate <=> UMP + alpha-D-Galactosyl-diphosphoundecaprenol in the cytosol. UDP galactose:undecaprenyl-phosphate galactose phosphotransferase (EC 2.7.8.6), encoded by 1599__SBML_DOTHSBML_DOT__peg_._1649.
Subsystem: succinoglycan biosynthesis

- 2 H+ + 2 O2- => O2 + H2O2 in the cytosol. Superoxide:superoxide oxidoreductase (EC 1.15.1.1), encoded by 1599__SBML_DOTHSBML_DOT__peg_._1008.
Subsystem: superoxide radicals degradation

- H2O + GTP => Formate + H+ + 7,8-Dihydroneopterin 3'-triphosphate in the cytosol. GTP 7,8-8,9-dihydrolase (EC 3.5.4.16), encoded by 1599__SBML_DOTHSBML_DOT__peg_._1218 or (1599__SBML_DOTHSBML_DOT__peg_._1817 or 1599__SBML_DOTHSBML_DOT__peg_._88).
- 1-4-Dihydroxy-2-naphthoate + Farnesylfarnesylgeraniol => CO2 + PPi + 2-Demethylmenaquinol 8 in the cytosol. 1,4-dihydroxy-2-naphthoate octaprenyltransferase (EC 2.5.1.74), no gene assigned.
Subsystem: superpathway of chorismate metabolism

- 2-Oxo-6-aminocaproate => H2O + H+ + delta1-Piperideine-2-carboxylate in the cytosol. 6-Amino-2-oxohexanoate cyclation, no gene assigned.
- H2O + NADP + Lysopine <=> NADPH + Pyruvate + L-Lysine + H+ in the cytosol. N2-(D-1-carboxylethyl)-L-lysine:NADP+ oxidoreductase (L-lysine-forming) (EC 1.5.1.16), encoded by 1599__SBML_DOTHSBML_DOT__peg_._1734.
Subsystem: Lysine degradation

- NAD + trans-3-Chloro-2-propene-1-ol <=> NADH + H+ + 3-Chloroallyl aldehyde in the cytosol. trans-3-Chloro-2-propene-1-ol:NAD+ oxidoreductase (EC 1.1.1.1), encoded by 1599__SBML_DOTHSBML_DOT__peg_._1036 or 1599__SBML_DOTHSBML_DOT__peg_._1852 or 1599__SBML_DOTHSBML_DOT__peg_._431 or 1599__SBML_DOTHSBML_DOT__peg_._601.
- NAD + cis-3-Chloro-2-propene-1-ol <=> NADH + H+ + cis-3-Chloroallyl aldehyde in the cytosol. cis-3-Chloro-2-propene-1-ol:NAD+ oxidoreductase (EC 1.1.1.1), encoded by 1599__SBML_DOTHSBML_DOT__peg_._1036 or 1599__SBML_DOTHSBML_DOT__peg_._1852 or 1599__SBML_DOTHSBML_DOT__peg_._431 or 1599__SBML_DOTHSBML_DOT__peg_._601.
Subsystem: Chloroalkane and chloroalkene degradation

- S-Adenosyl-L-methionine + Apigenin <=> S-Adenosyl-homocysteine + H+ + Acacetin in the cytosol. S-Adenosyl-L-methionine:5,7,4'-trihydroxyflavone 4'-O-methyltransferase (EC 2.1.1.75), encoded by 1599__SBML_DOTHSBML_DOT__peg_._49.
Subsystem: Flavone and flavonol biosynthesis

- Isopentenyldiphosphate + Farnesyldiphosphate => PPi + H+ + trans,trans,cis-Geranylgeranyl diphosphate in the cytosol. Farnesyl diphosphate:Isopentenyl diphosphate farnesyl cistransferase (EC 2.5.1.-), encoded by 1599__SBML_DOTHSBML_DOT__peg_._1393.
Subsystem: rubber biosynthesis

- H2O + NADP + Nitrite <=> NADPH + H+ + Nitrate in the cytosol. nitrite:NADP+ oxidoreductase (EC 1.7.1.2, 1.7.1.3), encoded by 1599__SBML_DOTHSBML_DOT__peg_._534.
Subsystem: Nitrogen metabolism

- DMAPP + Leachianone G <=> PPi + H+ + Sophoraflavanone G in the cytosol. dimethylallyl-diphosphate:leachianone-G 2''-dimethylallyltransferase (EC 2.5.1.71), encoded by 1599__SBML_DOTHSBML_DOT__peg_._1458.
Subsystem: sophoraflavanone G biosynthesis

- NAD + (2-Naphthyl)methanol <=> NADH + H+ + 2-Naphthaldehyde in the cytosol. (2-naphthyl)methanol:NAD+ oxidoreductase (EC 1.1.1.1), encoded by 1599__SBML_DOTHSBML_DOT__peg_._1036 or 1599__SBML_DOTHSBML_DOT__peg_._1852 or 1599__SBML_DOTHSBML_DOT__peg_._431 or 1599__SBML_DOTHSBML_DOT__peg_._601.
- NAD + 1-Naphthalenemethanol <=> NADH + H+ + 1-Naphthaldehyde in the cytosol. 1-hydroxymethylnaphthalene:NAD+ oxidoreductase (EC 1.1.1.1), encoded by 1599__SBML_DOTHSBML_DOT__peg_._1036 or 1599__SBML_DOTHSBML_DOT__peg_._1852 or 1599__SBML_DOTHSBML_DOT__peg_._431 or 1599__SBML_DOTHSBML_DOT__peg_._601.
Subsystem: Naphthalene degradation

- NAD + 6-Phospho-D-gluconate <=> NADH + CO2 + D-Ribulose5-phosphate in the cytosol. rxn11040 (EC 1.1.1.343, 1.1.1.44), encoded by 1599__SBML_DOTHSBML_DOT__peg_._1518 or 1599__SBML_DOTHSBML_DOT__peg_._350.
Subsystem: heterolactic fermentation

- ADP [cytosol] + Phosphate [cytosol] + 4 H+ [extracellular] <=> H2O [cytosol] + ATP [cytosol] + 3 H+ [cytosol]. F(1)-ATPase (EC 3.6.3.14, 7.1.2.2), encoded by 1599__SBML_DOTHSBML_DOT__peg_._1245 and 1599__SBML_DOTHSBML_DOT__peg_._1246 and 1599__SBML_DOTHSBML_DOT__peg_._1247 and 1599__SBML_DOTHSBML_DOT__peg_._1248 and 1599__SBML_DOTHSBML_DOT__peg_._1249.
Subsystem: ATP biosynthesis

- 3-Hydroxy-3-(4-methylpent-3-en-1-yl)glutaryl-CoA <=> Acetate + 7-Methyl-3-oxo-6-octenoyl-CoA in the cytosol. 3-hydroxy-3-(4-methylpent-3-en-1-yl)glutaryl-CoA acetate-lyase (7-methyl-3-oxooct-6-enoyl-CoA-forming) (EC 4.1.3.26, 4.1.3.4), encoded by 1599__SBML_DOTHSBML_DOT__peg_._1787.
Subsystem: Geraniol degradation

- L-Alanine <=> D-Alanine in the cytosol. alanine racemase (EC 5.1.1.1), encoded by 1599__SBML_DOTHSBML_DOT__peg_._1760 or 1599__SBML_DOTHSBML_DOT__peg_._99.
- ATP + 2 D-Alanine => ADP + Phosphate + H+ + Ala-Ala in the cytosol. D-AlanineD-Alanine ligase (ADP-forming) (EC 6.3.2.4), no gene assigned.
Subsystem: D-Alanine metabolism

- CTP + KDO => PPi + H+ + CMP-KDO in the cytosol. CTP:3-deoxy-D-manno-octulosonate cytidylyltransferase (EC 2.7.7.38), encoded by 1599__SBML_DOTHSBML_DOT__peg_._1392.
Subsystem: Lipopolysaccharide biosynthesis

- NADH + H+ + Ubiquinone-8 => NAD + Ubiquinol-8 in the cytosol. dihydronicotinamide adenine dinucleotide-coenzyme Q reductase (EC 1.6.5.2, 1.6.5.3, 1.6.5.9), encoded by 1599__SBML_DOTHSBML_DOT__peg_._255 or 1599__SBML_DOTHSBML_DOT__peg_._364.
Subsystem: aerobic respiration I (cytochrome c)

- Violaxanthin <=> Neoxanthin in the cytosol. violaxanthin-neoxanthin isomerase (epoxide-opening) (EC 5.3.99.9), encoded by 1599__SBML_DOTHSBML_DOT__peg_._100 or 1599__SBML_DOTHSBML_DOT__peg_._214.
- 9'-cis-Neoxanthin <=> 9-cis-Violaxanthin in the cytosol. violaxanthin-neoxanthin isomerase (epoxide-opening) (EC 5.3.99.9), encoded by 1599__SBML_DOTHSBML_DOT__peg_._100 or 1599__SBML_DOTHSBML_DOT__peg_._214.
Subsystem: Carotenoid biosynthesis

- (Z)-Phenylacetaldehyde oxime <=> H2O + Benzyl cyanide in the cytosol. (Z)-phenylacetaldehyde-oxime hydro-lyase (EC 4.99.1.7), encoded by 1599__SBML_DOTHSBML_DOT__peg_._1760.
Subsystem: Cyanoamino acid metabolism

- NADH + H+ + Chloral hydrate <=> H2O + NAD + Trichloroethanol in the cytosol. Trichloroethanol:NAD+ oxidoreductase (EC 1.1.1.1), encoded by 1599__SBML_DOTHSBML_DOT__peg_._1036 or 1599__SBML_DOTHSBML_DOT__peg_._1852 or 1599__SBML_DOTHSBML_DOT__peg_._431 or 1599__SBML_DOTHSBML_DOT__peg_._601.
Subsystem: Metabolism of xenobiotics by cytochrome P450

- CMP-N-acetylneuraminate + GM3 <=> CMP + H+ + GD3 in the cytosol. CMP-N-acetylneuraminate:alpha-N-acetylneuraminyl-2,3-beta-D-galactoside alpha-2,8-N-acetylneuraminyltransferase (EC 2.4.99.8), encoded by 1599__SBML_DOTHSBML_DOT__peg_._787.
Subsystem: Glycosphingolipid biosynthesis - ganglio series

- H+ + 4-Carboxymuconolactone => CO2 + 3-oxoadipate-enol-lactone in the cytosol. 4-Carboxymuconolactone carboxy-lyase (EC 4.1.1.44), encoded by 1599__SBML_DOTHSBML_DOT__peg_._1316.
- H2O + NADP + CO2 + Quinol => NADPH + O2 + 2 H+ + 4-Hydroxybenzoate in the cytosol. 4-hydroxybenzoate,NADPH:oxygen oxidoreductase (1-hydroxylating, decarboxylating) (EC 1.14.13.64), no gene assigned.
Subsystem: Benzoate degradation

- ATP + DMAPP <=> PPi + H+ + Isopentenyl-ATP in the cytosol. 2-Isopentenyl-diphosphate:ATP delta2-isopentenyltransferase (EC 2.5.1.-, 2.5.1.112), encoded by 1599__SBML_DOTHSBML_DOT__peg_._1216.
- ADP + DMAPP <=> PPi + H+ + Isopentenyl-ADP in the cytosol. 2-Isopentenyl-diphosphate:ADP delta2-isopentenyltransferase (EC 2.5.1.-, 2.5.1.112), encoded by 1599__SBML_DOTHSBML_DOT__peg_._1216.
Subsystem: Zeatin biosynthesis

- PRPP + 5-FU <=> PPi + 5-Fluorouridine monophosphate in the cytosol. 5-fluorouridine monophosphate:diphosphate phospho-alpha-D-ribosyl-transferase (EC 2.4.2.10), encoded by 1599__SBML_DOTHSBML_DOT__peg_._769.
- H2O + H+ + 5'-Deoxy-5-fluorocytidine <=> NH3 + Doxifluridine in the cytosol. 5'-deoxy-5-fluorocytidine aminohydrolase (EC 3.5.4.5), encoded by 1599__SBML_DOTHSBML_DOT__peg_._784.
Subsystem: Drug metabolism - other enzymes

- CO2 + 2-Oxobutyrate <=> H+ + Methyloxaloacetate in the cytosol. methyloxaloacetate carboxy-lyase (2-oxobutanoate-forming) (EC 4.1.1.3), encoded by 1599__SBML_DOTHSBML_DOT__peg_._1019.
Subsystem: C5-Branched dibasic acid metabolism

- O2 + 2 p-hydroxyphenylpyruvate <=> 2 CO2 + 2 4-Hydroxyphenylacetate in the cytosol. 4-Hydroxyphenylpyruvate:oxygen oxidoreductase (decarboxylating) (EC 1.2.3.13), encoded by 1599__SBML_DOTHSBML_DOT__peg_._1313 or 1599__SBML_DOTHSBML_DOT__peg_._1982.
- NAD + 3,4-Dihydroxyphenylethyleneglycol <=> NADH + H+ + 3,4-Dihydroxymandelaldehyde in the cytosol. 3,4-Dihydroxyphenylethyleneglycol:NAD+ oxidoreductase (EC 1.1.1.1), encoded by 1599__SBML_DOTHSBML_DOT__peg_._1036 or 1599__SBML_DOTHSBML_DOT__peg_._1852 or 1599__SBML_DOTHSBML_DOT__peg_._431 or 1599__SBML_DOTHSBML_DOT__peg_._601.
Subsystem: Tyrosine metabolism

- ATP + Sedoheptulose7-phosphate <=> ADP + H+ + Sedoheptulose 1,7-bisphosphate in the cytosol. ATP:Sedoheptulose 7-phosphate 1-phosphotransferase (EC 2.7.1.11), encoded by 1599__SBML_DOTHSBML_DOT__peg_._1148 or 1599__SBML_DOTHSBML_DOT__peg_._1954.
Subsystem: sedoheptulose bisphosphate bypass

- NADP + D-glucose-6-phosphate <=> NADPH + H+ + 6-phospho-D-glucono-1-5-lactone in the cytosol. D-glucose-6-phosphate:NADP+ 1-oxidoreductase (EC 1.1.1.363, 1.1.1.49), encoded by 1599__SBML_DOTHSBML_DOT__peg_._433.
Subsystem: pentose phosphate pathway (oxidative branch) I

- H2O + Geranyldiphosphate <=> PPi + H+ + Linalool in the cytosol. geranyl-diphosphate diphosphate-lyase [(3R)-linalool-forming] (EC 4.2.3.26), encoded by 1599__SBML_DOTHSBML_DOT__peg_._1277.
Subsystem: Monoterpenoid biosynthesis

- D-Arabinonate <=> H2O + 2-Dehydro-3-deoxy-D-xylonate in the cytosol. D-Arabinonate hydro-lyase (EC 4.2.1.5), encoded by 1599__SBML_DOTHSBML_DOT__peg_._288.
Subsystem: superpathway of pentose and pentitol degradation

- UDP-N-acetylglucosamine + Undecaprenylphosphate => UMP + Undecaprenyl diphospho N-acetyl-glucosamine in the cytosol. UDP-N-acetyl-D-glucosamine:undecaprenyl-phosphate N-acetyl-D-glucosamine phosphotransferase (EC 2.7.8.33), no gene assigned.
Subsystem: enterobacterial common antigen biosynthesis

- NAD + CoA + 4MOP => NADH + CO2 + Isovaleryl-CoA in the cytosol. 4-methyl-2-oxopentanoate:NAD+ oxidoreductase (CoA-mehtylpropanoylating) (EC 1.2.1.25), no gene assigned.
Subsystem: L-leucine degradation I

- S-Adenosyl-homocysteine + H+ + Dimethylglycine => S-Adenosyl-L-methionine + Sarcosine in the cytosol. S-adenosyl-L-methionine:sarcosine N-methyltransferase (EC 2.1.1.-, 2.1.1.156, 2.1.1.157), no gene assigned.
Subsystem: glycine betaine biosynthesis IV (from glycine)